A KEGG organism pathway
Organism: Asaia bogorensis (Prokaryotes > Bacteria > Alphaproteobacteria > Asaia)
The steps and any description are KEGG's general ones. This genome's genes are matched to them by orthology.

Reaction sequence 1:
1) Sulfate => Adenylyl sulfate. ATP + Sulfate <=> Diphosphate + Adenylyl sulfate (R00529, EC 2.7.7.4). Catalysed by bifunctional enzyme CysN/CysC: apsK (Asbog_02141); sulfate adenylyltransferase subunit 2: Asbog_02142.
2) Adenylyl sulfate => 3'-Phosphoadenylyl sulfate. ATP + Adenylyl sulfate <=> ADP + 3'-Phosphoadenylyl sulfate (R00509, EC 2.7.1.25). Catalysed by bifunctional enzyme CysN/CysC: apsK.
3) 3'-Phosphoadenylyl sulfate => Sulfite. Thioredoxin + 3'-Phosphoadenylyl sulfate <=> Thioredoxin disulfide + Sulfite + Adenosine 3',5'-bisphosphate (R02021, EC 1.8.4.8). Catalysed by phosphoadenosine phosphosulfate reductase: cysH (Asbog_02143).
4) Sulfite => Hydrogen sulfide. Hydrogen sulfide + 3 NADP+ + 3 H2O <=> Sulfite + 3 NADPH + 3 H+ (R00858, EC 1.8.1.2). Catalysed by sulfite reductase (NADPH) hemoprotein beta-component: Asbog_01264.

Further reactions:
Hydrogen sulfide => L-Cysteine. O-Acetyl-L-serine + Hydrogen sulfide <=> L-Cysteine + Acetate (R00897, EC 2.5.1.47). Catalysed by cysteine synthase: Asbog_00228, cysK (Asbog_02497).

Name of this pathway: Sulfur cycle - Asaia bogorensis
KEGG pathway abg01320
Class: Pathway map

Sulfur is one of the six most common chemical elements CHNOPS that constitute living organisms. This map shows a biogeochemical cycle of sulfur compounds and how different microorganisms are responsible for chemical transformations under different environments including atmospheric, hydrospheric and lithospheric environments. Details of chemical reactions and responsible enzymes are shown in map00920 for Sulfur metabolism. Here chemical transformations are represented by KEGG modules, including sulfur reduction from elemental sulfur to hydrogen sulfide by sulfur-reducing bacteria and archaea, sulfide oxidation from hydrogen sulfide to elemental sulfur by sulfur-oxidizing phototrophs, sulfur oxidataion from thiosulfate to sulfate by sulfur-oxidizing chemotrophs, dissimilatory sulfate reduction by sulfate-reducing bacteria and archaea, and assimilatory sulfate reduction by both prokaryotes and eukaryotes excluding animals.

Modules complete in this genome:
Cysteine biosynthesis, serine => cysteine (M00021)
